Pantothenate and CoA biosynthesis in butyrate-producing bacterium SM4/1
Subsystem of Path2Models BMID000000142732, a genome-scale metabolic model of butyrate-producing bacterium SM4/1. It holds 9 reactions and 6 genes.
The model assigns no subsystems; reactions are grouped by the KEGG pathway of their KEGG reaction, so a group may be only a fragment of its pathway. Arrows are two-way because the pipeline did not curate directions.

1. pyruvate:pyruvate acetaldehydetransferase (decarboxylating) (MNXR392_i), EC 2.2.1.6, 4.1.3.18
   H(+) + 2 pyruvate ⇌ CO(2) + 2-acetyllactate  (intracellular)
   Genes: CL3_34660

2. 2,3-Dihydroxy-3-methylbutanoate:NADP+ oxidoreductase (isomerizing) (MNXR3145_i), EC 1.1.1.86
   H(+) + 2-acetyllactate + NADPH ⇌ NADP(+) + 2,3-dihydroxy-3-methylbutanoate  (intracellular)
   Genes: CL3_34650

3. ATP:dephospho-CoA 3'-phosphotransferase (MNXR1772_i), EC 2.7.1.24
   H(+) + CoA + ADP ⇌ ATP + 3'-dephospho-CoA(2-)  (intracellular)
   Genes: CL3_11120

4. ATP:pantetheine-4'-phosphate adenylyltransferase (MNXR4514_i), EC 2.7.7.3
   H(+) + ATP + D-pantetheine 4'-phosphate ⇌ diphosphate(3-) + 3'-dephospho-CoA(2-)  (intracellular)
   Genes: CL3_25680

5. Dephospho-CoA nucleotidohydrolase (MNXR1773_i), EC 3.6.1.9
   H2O + 3'-dephospho-CoA(2-) ⇌ 2 H(+) + AMP + D-pantetheine 4'-phosphate  (intracellular)
   Genes: CL3_25680

6. ATP:pantothenate 4'-phosphotransferase (MNXR5843_i), EC 2.7.1.33, 2.7.1.34
   H(+) + D-pantetheine 4'-phosphate + ADP ⇌ pantetheine + ATP  (intracellular)
   Genes: CL3_05740

7. CoA:apo-[acyl-carrier-protein] pantetheinephosphotransferase (MNXR35618_i), EC 2.7.8.-, 2.7.8.7
   CoA + apo-[acyl-carrier protein] ⇌ adenosine 3',5'-bisphosphate + holo-[acyl-carrier protein]  (intracellular)
   Genes: CL3_03990

8. ATP:pantothenate 4'-phosphotransferase (MNXR15661_i), EC 2.7.1.33
   H(+) + N-[(R)-4-phosphonatopantothenoyl]-L-cysteinate + ADP ⇌ ATP + N-[(R)-pantothenoyl]-L-cysteinate  (intracellular)
   Genes: CL3_05740

9. ATP:pantothenate 4'-phosphotransferase (MNXR4362_i), EC 2.7.1.33
   H(+) + (R)-4'-phosphopantothenate + ADP ⇌ ATP + (R)-pantothenate  (intracellular)
   Genes: CL3_05740

Genes: CL3_34660, CL3_11120, CL3_03990, CL3_05740, CL3_34650, CL3_25680